One subsystem of Lactobacillus reuteri CF48-3A (Tjmoutinho/Lactobacillus), a genome-scale metabolic model of Limosilactobacillus reuteri CF48-3A: 3 reactions and 2 genes.
The model file names no subsystems; reactions are grouped by the subsystem or pathway that their identifiers have in BiGG, VMH, KEGG or MetaCyc, so a group may be only a fragment of its pathway.

1. 1D-myo-Inositol 1-phosphate phosphohydrolase, EC 3.1.3.25
   H2O + Inositol 1-phosphate → Phosphate + L-Inositol  (cytosol)
   Genes: 525341_._3_._peg_._1024

2. 1D-myo-Inositol 4-phosphate phosphohydrolase, EC 3.1.3.25
   H2O + Inositol 4-phosphate → Phosphate + L-Inositol  (cytosol)
   Genes: 525341_._3_._peg_._1024

3. 3D-(3,5/4)-Trihydroxycyclohexane-1,2-dione acylhydrolase (decyclizing), EC 3.7.1.-, 3.7.1.22
   H2O + DKDI → H+ + 5-Deoxy glucuronic acid  (cytosol)
   Genes: 525341_._3_._peg_._65

Genes: 525341_._3_._peg_._1024, 525341_._3_._peg_._65

Subsystem: Inositol phosphate metabolism